De Novo Triacylglycerol Biosynthesis TG(22:1(13Z)/20:1(11Z)/18:2(9Z,12Z)) (PW138585)

Organism: Mus musculus
Category: Metabolic
Propagated by homology from PW024430

Summary
A triglyceride (TG, triacylglycerol, TAG, or triacylglyceride) is an ester derived from glycerol and three fatty acids. Triglycerides are the main constituents of body fat in humans and other animals, as well as vegetable fat. They are also present in the blood to enable the bidirectional transference of adipose fat and blood glucose from the liver, and are a major component of human skin oils. (Wikipedia) De novo biosynthesis of triglycerides is also known as the phosphatidic acid pathway, and it is mainly associated with the liver and adipose tissue. All membrane-localized enzymes are coloured dark green in the image. First, dihydroxyacetone phosphate (or glycerone phosphate) from glycolysis is used by the cytosolic enzyme glycerol-3-phosphate dehydrogenase [NAD(+)] to synthesize sn-glycerol 3-phosphate. Second, the mitochondrial outer membrane enzyme glycerol-3-phosphate acyltransferase esterifies an acyl-group to the sn-1 position of sn-glycerol 3-phosphate to form 1-acyl-sn-glycerol 3-phosphate (lysophosphatidic acid or LPA). The next three steps are localized to the endoplasmic reticulum membrane. The enzyme 1-acyl-sn-glycerol-3-phosphate acyltransferase converts LPA into phosphatidic acid (1,2-diacyl-sn-glycerol 3-phosphate) by esterifying an acyl-group to the sn-2 position of the glycerol backbone. Next, magnesium-dependent phosphatidate phosphatase catalyzes the conversion of phosphatidic acid into diacylglycerol. Last, the enzyme diacylglycerol O-acyltransferase synthesizes triacylglycerol from diacylglycerol and a fatty acyl-CoA.

Reactions among these elements
1. Dihydroxyacetone phosphate + NADH => Glycerol 3-phosphate + NAD; catalysed by Glycerol-3-phosphate dehydrogenase [NAD(+)], cytoplasmic (Gpd1)
2. Erucoyl-CoA + Glycerol 3-phosphate => Coenzyme A + LysoPA(22:1(13Z)/0:0); catalysed by Glycerol-3-phosphate acyltransferase (Gpam)
3. LysoPA(22:1(13Z)/0:0) + Gondoyl-CoA => Coenzyme A + PA(22:1(13Z)/20:1(11Z)); catalysed by 1-Acyl-sn-glycerol-3-phosphate acyltransferase
4. PA(22:1(13Z)/20:1(11Z)) + Water => DG(22:1(13Z)/20:1(11Z)/0:0) + Phosphate; catalysed by Phosphatidate phosphatase
5. DG(22:1(13Z)/20:1(11Z)/0:0) + Linoleoyl-CoA => TG(22:1(13Z)/20:1(11Z)/18:2(9Z,12Z)) + Coenzyme A; catalysed by Diacylglycerol O-acyltransferase

Proteins
Glycerol-3-phosphate dehydrogenase [NAD(+)], cytoplasmic (Gpd1, P13707); Glycerol-3-phosphate dehydrogenase [NAD(+)], cytoplasmic (Gpd1, Q5DTS5); Glycerol-3-phosphate acyltransferase; 1-acyl-sn-glycerol-3-phosphate acyltransferase

Genes in the diagram
Gpam, Agpat1, Lpin1, Dgat1

Metabolites
Coenzyme A; DG(22:1(13Z)/20:1(11Z)/0:0); Dihydroxyacetone phosphate; Erucoyl-CoA; Glycerol 3-phosphate; Gondoyl-CoA; Hydrogen Ion; Linoleoyl-CoA; LysoPA(22:1(13Z)/0:0); NAD; NADH; PA(22:1(13Z)/20:1(11Z)); Phosphate; TG(22:1(13Z)/20:1(11Z)/18:2(9Z,12Z)); Water